AGORA2 Helicobacter pylori Hp P 15b: Pentose and glucuronate interconversions
Organism: Helicobacter pylori Hp P 15b
6 reactions and 7 genes.
Reactions are grouped by the subsystem they have in other AGORA2 strains.

1. L-arabinose isomerase, EC 5.3.1.4
   L-arabinose <-> L-Ribulose  (cytoplasm)
   Genes: AYS16_RS01230
   MetaNetX MNXR5440

2. 2-dehydro-3-deoxygluconokinase, EC 2.7.1.178, 2.7.1.45
   2-Dehydro-3-deoxy-D-gluconate + ATP -> 2-Dehydro-3-deoxy-D-gluconate 6-phosphate + ADP + proton  (cytoplasm)
   Genes: AYS16_RS06895

3. D ribose aldose ketose isomerase
   D-ribose <-> D-ribulose  (cytoplasm)
   Genes: AYS16_RS03125
   MetaNetX MNXR71594

4. D-Galactono-1,4-lactone hydroxyacylhydrolase
   gamma-D-Galactonolactone + Water <-> D-Galactonate + proton  (cytoplasm)
   Genes: WP_000173986.1

5. L-ribulose-5-phosphate 3-epimerase
   L-Ribulose 5-phosphate <-> L-Xylulose 5-phosphate  (cytoplasm)
   Genes: 992108.3.155_38.peg
   MetaNetX MNXR5347

6. xylose isomerase, EC 5.3.1.5
   aldehydo-D-xylose <-> D-xylulose  (cytoplasm)
   Genes: WP_000957584.1 or AYS16_RS03730
   MetaNetX MNXR93714

Genes: AYS16_RS01230, AYS16_RS06895, AYS16_RS03125, WP_000173986.1, 992108.3.155_38.peg, WP_000957584.1, AYS16_RS03730